2015_04_02_model (marichards/methanococcus): Peptidoglycan biosynthesis
Organism: an organism or community that the file does not name
3 reactions and 3 genes.
The model file names no subsystems; reactions are grouped by the subsystem or pathway that their identifiers have in BiGG, VMH, KEGG or MetaCyc, so a group may be only a fragment of its pathway.

reaction | equation | compartment | EC | gene rule | PMID
Undecaprenyl-diphospho-N-acetylmuramoyl-(N-acetylglucosamine)- | ATP + NH3 + Undecaprenyl-diphospho-N-acetylmuramoyl-N-acetylglucosamine-L-alanyl-gamma-D-glutamyl-L-lysyl-D-alanyl-D-alanine -> H + Phosphate + ADP + Undecaprenyl-diphospho-N-acetylmuramoyl-N-acetylglucosamine-L-alanyl-D-isoglutaminyl-L-lysyl-D-alanyl-D-alanine | cytosol | 6.3.1.2 | mmp1206 | -
UDPMurAc(oyl-L-Ala-D-gamma-Glu-L-Lys-D-Ala-D-Ala):undecaprenyl- | Undecaprenylphosphate + UDP-N-acetylmuramoyl-L-alanyl-D-glutamyl-6-carboxy-L-lysyl-D-alanyl-_D-alanine -> UMP + Undecaprenyl-diphospho-N-acetylmuramoyl-L-alanyl-D-glutamyl-meso-2-6-diaminopimeloyl-D-alanyl-D-alanine | cytosol | 2.7.8.13 | mmp1423 | -
UDP-N-acetylglucosamine-N-acetylmuramyl-(pentapeptide)pyrophosphoryl-undecaprenol N-acetylglucosamine transferase | UDP-N-acetylglucosamine + Undecaprenyl-diphospho-N-acetylmuramoyl-L-alanyl-D-glutamyl-meso-2-6-diaminopimeloyl-D-alanyl-D-alanine -> UDP + Undecaprenyl-diphospho-N-acetylmuramoyl-N-acetylglucosamine-L-ala-D-glu-meso-2-6-diaminopimeloyl-D-ala-D-ala | cytosol | 2.4.1.227 | mmp0403 | -